Mada106 (Talon-Jost/SynCom): L-citrulline biosynthesis
Organism: an organism or community that the file does not name
7 reactions and 7 genes.

1. L-Glutamine amidohydrolase (rxn00189_c0), EC 3.5.1.38, 3.5.1.2
   H2O + L-Glutamine → NH3 + L-Glutamate  (cytosol)
   Genes: gnl_DSMZ_unitig_0_quiver_consensus_1476268_1476846 and gnl_DSMZ_unitig_0_quiver_consensus_1856555_1855923 and gnl_DSMZ_unitig_0_quiver_consensus_214075_214731

2. ATP:L-glutamate 5-phosphotransferase (rxn00179_c0), EC 2.7.2.11
   ATP + L-Glutamate ⇌ ADP + L-Glutamyl 5-phosphate  (cytosol)
   Genes: gnl_DSMZ_unitig_0_quiver_consensus_1106521_1107624

3. L-glutamate-5-semialdehyde:NADP+ 5-oxidoreductase (phosphorylating) (rxn02373_c0), EC 1.2.1.41
   H+ + NADPH + L-Glutamyl 5-phosphate → Phosphate + NADP + L-Glutamate5-semialdehyde  (cytosol)
   Genes: gnl_DSMZ_unitig_0_quiver_consensus_1109617_1110711

4. Carbamoyl-phosphate:L-ornithine carbamoyltransferase (rxn01019_c0), EC 2.1.3.3
   Carbamoylphosphate + Ornithine → Phosphate + H+ + Citrulline  (cytosol)

5. D-Glutamine amidohydrolase (rxn01153_c0), EC 3.5.1.38, 3.5.1.2
   H2O + D-Glutamine → NH3 + D-Glutamate  (cytosol)
   Genes: gnl_DSMZ_unitig_0_quiver_consensus_1476268_1476846 and gnl_DSMZ_unitig_0_quiver_consensus_1856555_1855923 and gnl_DSMZ_unitig_0_quiver_consensus_214075_214731

6. (S)-4-Amino-5-oxopentanoate:NADP+ 5-oxidoreductase (rxn02990_c0), EC 1.2.1.41
   NADPH + L-Glutamyl 1-phosphate → Phosphate + NADP + L-Glutamate1-semialdehyde  (cytosol)
   Genes: gnl_DSMZ_unitig_0_quiver_consensus_1109617_1110711

7. L-erythro-4-Hydroxyglutamate:NAD+ oxidoreductase (rxn03424_c0), EC 1.2.1.88, 1.5.1.12
   2 H+ + NADH + 4-Hydroxy-L-glutamate ⇌ H2O + NAD + L-4-Hydroxyglutamatesemialdehyde  (cytosol)
   Genes: gnl_DSMZ_unitig_0_quiver_consensus_1032989_1034404 or gnl_DSMZ_unitig_0_quiver_consensus_942368_941142

Genes: gnl_DSMZ_unitig_0_quiver_consensus_1106521_1107624, gnl_DSMZ_unitig_0_quiver_consensus_1476268_1476846, gnl_DSMZ_unitig_0_quiver_consensus_1856555_1855923, gnl_DSMZ_unitig_0_quiver_consensus_214075_214731, gnl_DSMZ_unitig_0_quiver_consensus_1109617_1110711, gnl_DSMZ_unitig_0_quiver_consensus_1032989_1034404, gnl_DSMZ_unitig_0_quiver_consensus_942368_941142